A KEGG organism pathway
Organism: Streptomyces sp. CdTB01 (Prokaryotes > Bacteria > Actinomycetota > Streptomyces)
Projected from a reference pathway through KEGG orthologs, so not all of it need apply to this organism.

Reaction sequence 1:
1. 5-Phospho-alpha-D-ribose 1-diphosphate + L-Glutamine => 5-Phosphoribosylamine. 5-Phosphoribosylamine + Diphosphate + L-Glutamate <=> L-Glutamine + 5-Phospho-alpha-D-ribose 1-diphosphate + H2O (R01072, EC 2.4.2.14). Catalysed by amidophosphoribosyltransferase: AS200_24355.
2. 5-Phosphoribosylamine => 5'-Phosphoribosylglycinamide. ATP + 5-Phosphoribosylamine + Glycine <=> ADP + Orthophosphate + 5'-Phosphoribosylglycinamide (R04144, EC 6.3.4.13). Catalysed by phosphoribosylamine---glycine ligase: AS200_24270.
3. 5'-Phosphoribosylglycinamide => 5'-Phosphoribosyl-N-formylglycinamide. 10-Formyltetrahydrofolate + 5'-Phosphoribosylglycinamide <=> Tetrahydrofolate + 5'-Phosphoribosyl-N-formylglycinamide (R04325, EC 2.1.2.2). Catalysed by phosphoribosylglycinamide formyltransferase 1: AS200_19700.
4. 5'-Phosphoribosyl-N-formylglycinamide => 2-(Formamido)-N1-(5'-phosphoribosyl)acetamidine. ATP + 5'-Phosphoribosyl-N-formylglycinamide + L-Glutamine + H2O <=> ADP + Orthophosphate + 2-(Formamido)-N1-(5'-phosphoribosyl)acetamidine + L-Glutamate (R04463, EC 6.3.5.3). Catalysed by phosphoribosylformylglycinamidine synthase subunit PurS: AS200_24330; phosphoribosylformylglycinamidine synthase subunit PurQ / glutaminase: AS200_24335; phosphoribosylformylglycinamidine synthase subunit PurL: AS200_24340.
5. 2-(Formamido)-N1-(5'-phosphoribosyl)acetamidine => Aminoimidazole ribotide. ATP + 2-(Formamido)-N1-(5'-phosphoribosyl)acetamidine <=> ADP + Orthophosphate + Aminoimidazole ribotide (R04208, EC 6.3.3.1). Catalysed by phosphoribosylformylglycinamidine cyclo-ligase: AS200_24360.
6. Aminoimidazole ribotide => 5-Carboxyamino-1-(5-phospho-D-ribosyl)imidazole. ATP + Aminoimidazole ribotide + HCO3- <=> ADP + Orthophosphate + 5-Carboxyamino-1-(5-phospho-D-ribosyl)imidazole (R07404, EC 6.3.4.18). Catalysed by 5-(carboxyamino)imidazole ribonucleotide synthase: AS200_27150.
7. 5-Carboxyamino-1-(5-phospho-D-ribosyl)imidazole <=> 1-(5-Phospho-D-ribosyl)-5-amino-4-imidazolecarboxylate (R07405, EC 5.4.99.18). Catalysed by 5-(carboxyamino)imidazole ribonucleotide mutase: AS200_27155.
8. 1-(5-Phospho-D-ribosyl)-5-amino-4-imidazolecarboxylate <=> 1-(5'-Phosphoribosyl)-5-amino-4-(N-succinocarboxamide)-imidazole. ATP + 1-(5-Phospho-D-ribosyl)-5-amino-4-imidazolecarboxylate + L-Aspartate <=> ADP + Orthophosphate + 1-(5'-Phosphoribosyl)-5-amino-4-(N-succinocarboxamide)-imidazole (R04591, EC 6.3.2.6). Catalysed by phosphoribosylaminoimidazole-succinocarboxamide synthase: AS200_24285.
9. 1-(5'-Phosphoribosyl)-5-amino-4-(N-succinocarboxamide)-imidazole <=> 1-(5'-Phosphoribosyl)-5-amino-4-imidazolecarboxamide. 1-(5'-Phosphoribosyl)-5-amino-4-(N-succinocarboxamide)-imidazole <=> Fumarate + 1-(5'-Phosphoribosyl)-5-amino-4-imidazolecarboxamide (R04559, EC 4.3.2.2). Catalysed by adenylosuccinate lyase: AS200_01360, AS200_37410.
10. 1-(5'-Phosphoribosyl)-5-amino-4-imidazolecarboxamide => 1-(5'-Phosphoribosyl)-5-formamido-4-imidazolecarboxamide. 10-Formyltetrahydrofolate + 1-(5'-Phosphoribosyl)-5-amino-4-imidazolecarboxamide <=> Tetrahydrofolate + 1-(5'-Phosphoribosyl)-5-formamido-4-imidazolecarboxamide (R04560, EC 2.1.2.3). Catalysed by phosphoribosylaminoimidazolecarboxamide formyltransferase / IMP cyclohydrolase: purH (AS200_19695).
11. 1-(5'-Phosphoribosyl)-5-formamido-4-imidazolecarboxamide <=> IMP. IMP + H2O <=> 1-(5'-Phosphoribosyl)-5-formamido-4-imidazolecarboxamide (R01127, EC 3.5.4.10). Catalysed by phosphoribosylaminoimidazolecarboxamide formyltransferase / IMP cyclohydrolase: purH.

Reaction sequence 2:
1. Xanthine => Urate. Xanthine + NAD+ + H2O <=> Urate + NADH + H+ (R02103, EC 1.17.1.4). Catalysed by xanthine dehydrogenase YagR molybdenum-binding subunit: AS200_05650; xanthine dehydrogenase YagS FAD-binding subunit: AS200_05645; xanthine dehydrogenase YagT iron-sulfur-binding subunit: AS200_05640.
2. Urate => 5-Hydroxyisourate. Urate + Oxygen + H2O <=> 5-Hydroxyisourate + Hydrogen peroxide (R02106, EC 1.7.3.3). Catalysed by urate oxidase: AS200_11350.
3. 5-Hydroxyisourate => 5-Hydroxy-2-oxo-4-ureido-2,5-dihydro-1H-imidazole-5-carboxylate. 5-Hydroxyisourate + H2O <=> 5-Hydroxy-2-oxo-4-ureido-2,5-dihydro-1H-imidazole-5-carboxylate (R06601, EC 3.5.2.17). Catalysed by 5-hydroxyisourate hydrolase: AS200_11355.
4. 5-Hydroxy-2-oxo-4-ureido-2,5-dihydro-1H-imidazole-5-carboxylate => (S)-Allantoin. 5-Hydroxy-2-oxo-4-ureido-2,5-dihydro-1H-imidazole-5-carboxylate <=> (S)-Allantoin + CO2 (R06604, EC 4.1.1.97). Catalysed by 2-oxo-4-hydroxy-4-carboxy-5-ureidoimidazoline decarboxylase: AS200_11360, AS200_19420.
5. (S)-Allantoin <=> Allantoate. (S)-Allantoin + H2O <=> Allantoate (R02425, EC 3.5.2.5). Catalysed by allantoinase: AS200_11250.
6. Allantoate <=> Urea. Allantoate + H2O <=> (S)-Ureidoglycolate + Urea (R02422, EC 3.5.3.4). Catalysed by allantoicase: AS200_11245.

Reaction sequence 3 (genes listed for only part of it):
1. AMP => IMP. Reaction R00181. No gene is listed for this step.
2. IMP => Inosine. IMP + H2O <=> Inosine + Orthophosphate (R01126, EC 3.1.3.5). Catalysed by 5'-nucleotidase: AS200_24735; 5'-nucleotidase: AS200_28155.
3. From the substrate of step 1: AMP => Adenosine. AMP + H2O <=> Adenosine + Orthophosphate (R00183, EC 3.1.3.5). Catalysed by 5'-nucleotidase: AS200_24735; 5'-nucleotidase: AS200_28155.
4. Adenosine => Inosine. Adenosine + H2O <=> Inosine + Ammonia (R01560, EC 3.5.4.4). Catalysed by adenosine deaminase: AS200_19235, AS200_20400, AS200_40615; purine-nucleoside/S-methyl-5'-thioadenosine phosphorylase / adenosine deaminase: AS200_32500.
5. Inosine <=> Hypoxanthine. Inosine + Orthophosphate <=> Hypoxanthine + alpha-D-Ribose 1-phosphate (R01863, EC 2.4.2.1). Catalysed by purine-nucleoside phosphorylase: AS200_19160; purine-nucleoside/S-methyl-5'-thioadenosine phosphorylase / adenosine deaminase: AS200_32500.
6. Hypoxanthine => Xanthine. Hypoxanthine + NAD+ + H2O <=> Xanthine + NADH + H+ (R01768, EC 1.17.1.4). Catalysed by xanthine dehydrogenase YagR molybdenum-binding subunit: AS200_05650; xanthine dehydrogenase YagS FAD-binding subunit: AS200_05645; xanthine dehydrogenase YagT iron-sulfur-binding subunit: AS200_05640.
7. Xanthine => Urate. Reaction R02103 (AS200_05650, AS200_05645, AS200_05640), as in step 1 of reaction sequence 2.

Reaction sequence 4:
1. IMP => Xanthosine 5'-phosphate. IMP + NAD+ + H2O <=> Xanthosine 5'-phosphate + NADH + H+ (R01130, EC 1.1.1.205). Catalysed by IMP dehydrogenase: AS200_19920, AS200_19925.
2. Xanthosine 5'-phosphate => GMP. ATP + Xanthosine 5'-phosphate + Ammonia <=> AMP + Diphosphate + GMP (R01230, EC 6.3.5.2). Catalysed by GMP synthase (glutamine-hydrolysing): guaA (AS200_19850). Alternatively: ATP + Xanthosine 5'-phosphate + L-Glutamine + H2O <=> AMP + Diphosphate + GMP + L-Glutamate (R01231, EC 6.3.5.2). Catalysed by GMP synthase (glutamine-hydrolysing): guaA.
3. GMP <=> GDP. ATP + GMP <=> ADP + GDP (R00332, EC 2.7.4.8). Catalysed by guanylate kinase: AS200_36290.
4. GDP <=> GTP. ATP + GDP <=> ADP + GTP (R00330, EC 2.7.4.6). Catalysed by nucleoside-diphosphate kinase: AS200_29395.

Reaction sequence 5:
1. IMP => N6-(1,2-Dicarboxyethyl)-AMP. GTP + IMP + L-Aspartate <=> GDP + Orthophosphate + N6-(1,2-Dicarboxyethyl)-AMP (R01135, EC 6.3.4.4). Catalysed by adenylosuccinate synthase: AS200_22425.
2. N6-(1,2-Dicarboxyethyl)-AMP => AMP. N6-(1,2-Dicarboxyethyl)-AMP <=> Fumarate + AMP (R01083, EC 4.3.2.2). Catalysed by adenylosuccinate lyase: AS200_01360, AS200_37410.
3. AMP <=> ADP. ATP + AMP <=> 2 ADP (R00127, EC 2.7.4.3). Catalysed by adenylate kinase: AS200_20185.
4. ADP <=> ATP. ATP + NDP <=> ADP + Nucleoside triphosphate (R00331, EC 2.7.4.6). Catalysed by nucleoside-diphosphate kinase: AS200_29395.

Reaction sequence 6:
1. ADP => dADP. dADP + Thioredoxin disulfide + H2O <=> Thioredoxin + ADP (R02017, EC 1.17.4.1). Catalysed by ribonucleoside-diphosphate reductase alpha chain: AS200_13030, AS200_17595; ribonucleoside-diphosphate reductase beta chain: AS200_17600, AS200_25200.
2. dADP <=> dATP. ATP + dADP <=> ADP + dATP (R01137, EC 2.7.4.6). Catalysed by nucleoside-diphosphate kinase: AS200_29395.
3. New starting compound: GDP => dGDP. dGDP + Thioredoxin disulfide + H2O <=> GDP + Thioredoxin (R02019, EC 1.17.4.1). Catalysed by ribonucleoside-diphosphate reductase alpha chain: AS200_13030, AS200_17595; ribonucleoside-diphosphate reductase beta chain: AS200_17600, AS200_25200.
4. dGDP <=> dGTP. ATP + dGDP <=> ADP + dGTP (R01857, EC 2.7.4.6). Catalysed by nucleoside-diphosphate kinase: AS200_29395.
5. New starting compound: CDP => dCDP. dCDP + Thioredoxin disulfide + H2O <=> Thioredoxin + CDP (R02024, EC 1.17.4.1). Catalysed by ribonucleoside-diphosphate reductase alpha chain: AS200_13030, AS200_17595; ribonucleoside-diphosphate reductase beta chain: AS200_17600, AS200_25200.
6. dCDP => dCTP. ATP + dCDP <=> ADP + dCTP (R02326, EC 2.7.4.6). Catalysed by nucleoside-diphosphate kinase: AS200_29395.
7. New starting compound: UDP => dUDP. dUDP + Thioredoxin disulfide + H2O <=> Thioredoxin + UDP (R02018, EC 1.17.4.1). Catalysed by ribonucleoside-diphosphate reductase alpha chain: AS200_13030, AS200_17595; ribonucleoside-diphosphate reductase beta chain: AS200_17600, AS200_25200.
8. dUDP => dUTP. ATP + dUDP <=> ADP + dUTP (R02331, EC 2.7.4.6). Catalysed by nucleoside-diphosphate kinase: AS200_29395.

Reaction sequence 7 (genes listed for only part of it):
1. GMP => Guanosine. GMP + H2O <=> Guanosine + Orthophosphate (R01227, EC 3.1.3.5). Catalysed by 5'-nucleotidase: AS200_24735; 5'-nucleotidase: AS200_28155.
2. Guanosine <=> Guanine. Guanosine + Orthophosphate <=> Guanine + alpha-D-Ribose 1-phosphate (R02147, EC 2.4.2.1). Catalysed by purine-nucleoside phosphorylase: AS200_19160; purine-nucleoside/S-methyl-5'-thioadenosine phosphorylase / adenosine deaminase: AS200_32500.
3. Guanine => Xanthine. Reaction R01676. No gene is listed for this step.
4. Xanthine => Urate. Reaction R02103 (AS200_05650, AS200_05645, AS200_05640), as in step 1 of reaction sequence 2.

Further reactions:
  D-Ribose 5-phosphate => 5-Phospho-alpha-D-ribose 1-diphosphate. ATP + D-Ribose 5-phosphate <=> AMP + 5-Phospho-alpha-D-ribose 1-diphosphate (R01049, EC 2.7.6.1). Catalysed by ribose-phosphate pyrophosphokinase: AS200_06490, AS200_26755.
  1-(5'-Phosphoribosyl)-5-amino-4-imidazolecarboxamide <=> 5-Amino-4-imidazolecarboxyamide. 1-(5'-Phosphoribosyl)-5-amino-4-imidazolecarboxamide + Diphosphate <=> 5-Amino-4-imidazolecarboxyamide + 5-Phospho-alpha-D-ribose 1-diphosphate (R04378, EC 2.4.2.7). Catalysed by adenine phosphoribosyltransferase: AS200_36105.
  Adenine => Hypoxanthine. Adenine + H2O <=> Hypoxanthine + Ammonia (R01244, EC 3.5.4.2). Catalysed by adenine deaminase: AS200_29770.
  Hypoxanthine => IMP. IMP + Diphosphate <=> Hypoxanthine + 5-Phospho-alpha-D-ribose 1-diphosphate (R01132, EC 2.4.2.8). Catalysed by hypoxanthine phosphoribosyltransferase: AS200_21800.
  Adenine <=> Deoxyadenosine. Deoxyadenosine + Orthophosphate <=> Adenine + 2-Deoxy-D-ribose 1-phosphate (R02557, EC 2.4.2.1). Catalysed by purine-nucleoside phosphorylase: AS200_19160.
  dAMP <=> dADP. ATP + dAMP <=> ADP + dADP (R01547, EC 2.7.4.3). Catalysed by adenylate kinase: AS200_20185.
  dAMP <=> Deoxyadenosine. dAMP + H2O <=> Deoxyadenosine + Orthophosphate (R02088, EC 3.1.3.5). Catalysed by 5'-nucleotidase: AS200_24735; 5'-nucleotidase: AS200_28155.
  Deoxyadenosine => Deoxyinosine. Deoxyadenosine + H2O <=> Deoxyinosine + Ammonia (R02556, EC 3.5.4.4). Catalysed by adenosine deaminase: AS200_19235, AS200_20400, AS200_40615.
  Deoxyinosine <=> Hypoxanthine. Deoxyinosine + Orthophosphate <=> Hypoxanthine + 2-Deoxy-D-ribose 1-phosphate (R02748, EC 2.4.2.1). Catalysed by purine-nucleoside phosphorylase: AS200_19160.
  AMP <=> Adenine. AMP + Diphosphate <=> Adenine + 5-Phospho-alpha-D-ribose 1-diphosphate (R00190, EC 2.4.2.7). Catalysed by adenine phosphoribosyltransferase: AS200_36105.
  Adenosine <=> AMP. ATP + Adenosine <=> ADP + AMP (R00185, EC 2.7.1.20). Catalysed by adenosine kinase: AS200_32110.
  Adenosine <=> Adenine. Adenosine + Orthophosphate <=> Adenine + alpha-D-Ribose 1-phosphate (R01561, EC 2.4.2.1). Catalysed by purine-nucleoside phosphorylase: AS200_19160; purine-nucleoside/S-methyl-5'-thioadenosine phosphorylase / adenosine deaminase: AS200_32500.
  Xanthine => Xanthosine 5'-phosphate. Xanthosine 5'-phosphate + Diphosphate <=> Xanthine + 5-Phospho-alpha-D-ribose 1-diphosphate (R02142, EC 2.4.2.8). Catalysed by hypoxanthine phosphoribosyltransferase: AS200_21800.
  Xanthosine 5'-phosphate => Xanthosine. Xanthosine 5'-phosphate + H2O <=> Xanthosine + Orthophosphate (R02719, EC 3.1.3.5). Catalysed by 5'-nucleotidase: AS200_24735; 5'-nucleotidase: AS200_28155.
  Xanthosine <=> Xanthine. Xanthosine + Orthophosphate <=> Xanthine + alpha-D-Ribose 1-phosphate (R02297, EC 2.4.2.1). Catalysed by purine-nucleoside phosphorylase: AS200_19160.
  (S)-Allantoin <=> (R)(-)-Allantoin (R03925, EC 5.1.99.3). Catalysed by allantoin racemase: AS200_33090.
  Urea => HCO3- + Ammonia. Urea + 2 H2O <=> HCO3- + 2 Ammonia (R13420, EC 3.5.1.5). Catalysed by urease subunit alpha: AS200_15795, ureC (AS200_37540); urease subunit beta: AS200_37535; urease subunit gamma: ureA (AS200_37530); urease subunit gamma/beta: AS200_15800.
  Carbamoyl phosphate => HCO3- + Ammonia. ATP + Ammonia + HCO3- <=> ADP + Carbamoyl phosphate + H2O (R00150, EC 2.7.2.2). Catalysed by carbamate kinase: AS200_39705.
  ADP => P1,P4-Bis(5'-adenosyl)tetraphosphate. ADP + ATP <=> Orthophosphate + P1,P4-Bis(5'-adenosyl)tetraphosphate (R00126, EC 2.7.7.53). Catalysed by ATP adenylyltransferase: AS200_36025.
  ATP => 3',5'-Cyclic AMP. ATP <=> 3',5'-Cyclic AMP + Diphosphate (R00089, EC 4.6.1.1). Catalysed by adenylate cyclase: AS200_19105.
  3',5'-Cyclic AMP => AMP. 3',5'-Cyclic AMP + H2O <=> AMP (R00191, EC 3.1.4.53). Catalysed by 3',5'-cyclic-AMP phosphodiesterase: AS200_11920, AS200_40320.
  GMP => IMP. IMP + Ammonia + NADP+ <=> GMP + NADPH + H+ (R01134, EC 1.7.1.7). Catalysed by GMP reductase: AS200_36355.
  Guanine => GMP. GMP + Diphosphate <=> Guanine + 5-Phospho-alpha-D-ribose 1-diphosphate (R01229, EC 2.4.2.8). Catalysed by hypoxanthine phosphoribosyltransferase: AS200_21800.
  dGTP => dGMP. dGTP + H2O <=> dGMP + Diphosphate (R01855, EC 3.6.1.-). Catalysed by XTP/dITP diphosphohydrolase: AS200_27925.
  dGMP <=> Deoxyguanosine. dGMP + H2O <=> Deoxyguanosine + Orthophosphate (R01968, EC 3.1.3.5). Catalysed by 5'-nucleotidase: AS200_24735; 5'-nucleotidase: AS200_28155.
  dGMP <=> dGDP. ATP + dGMP <=> ADP + dGDP (R02090, EC 2.7.4.8). Catalysed by guanylate kinase: AS200_36290.
  N6-Succino-2-amino-2'-deoxyadenylate => dZMP. N6-Succino-2-amino-2'-deoxyadenylate <=> dZMP + Fumarate (R12851, EC 4.3.2.2). Catalysed by adenylosuccinate lyase: AS200_01360, AS200_37410.
  dZMP => dZDP. dZMP + ATP <=> dZDP + ADP (R12852, EC 2.7.4.8). Catalysed by guanylate kinase: AS200_36290.
  dZDP => dZTP. dZDP + ATP <=> dZTP + ADP (R12853, EC 2.7.4.6). Catalysed by nucleoside-diphosphate kinase: AS200_29395.
  Deoxyguanosine <=> Guanine. Deoxyguanosine + Orthophosphate <=> Guanine + 2-Deoxy-D-ribose 1-phosphate (R01969, EC 2.4.2.1). Catalysed by purine-nucleoside phosphorylase: AS200_19160.
  dGTP => Deoxyguanosine. dGTP + H2O <=> Deoxyguanosine + Triphosphate (R01856, EC 3.1.5.1). Catalysed by dGTPase: AS200_30220.
  GTP => Guanosine 3'-diphosphate 5'-triphosphate. ATP + GTP <=> AMP + Guanosine 3'-diphosphate 5'-triphosphate (R00429, EC 2.7.6.5). Catalysed by GTP diphosphokinase / guanosine-3',5'-bis(diphosphate) 3'-diphosphatase: AS200_13080, AS200_36110.
  Guanosine 3'-diphosphate 5'-triphosphate <=> Guanosine 3',5'-bis(diphosphate). Guanosine 3'-diphosphate 5'-triphosphate + H2O <=> Guanosine 3',5'-bis(diphosphate) + Orthophosphate (R03409, EC 3.6.1.11, 3.6.1.40). Catalysed by exopolyphosphatase / guanosine-5'-triphosphate,3'-diphosphate pyrophosphatase: AS200_06165, AS200_21550, AS200_26910.
  Guanosine 3',5'-bis(diphosphate) <=> GDP. Guanosine 3',5'-bis(diphosphate) + H2O <=> GDP + Diphosphate (R00336, EC 3.1.7.2). Catalysed by GTP diphosphokinase / guanosine-3',5'-bis(diphosphate) 3'-diphosphatase: AS200_13080, AS200_36110.
  GTP => 3',5'-Cyclic GMP. GTP <=> 3',5'-Cyclic GMP + Diphosphate (R00434, EC 4.6.1.1). Catalysed by adenylate cyclase: AS200_19105.
  IDP <=> ITP. ATP + IDP <=> ADP + ITP (R00722, EC 2.7.4.6). Catalysed by nucleoside-diphosphate kinase: AS200_29395.
  ITP => IMP. ITP + H2O <=> IMP + Diphosphate (R00720, EC 3.6.1.66). Catalysed by XTP/dITP diphosphohydrolase: AS200_27925.
  alpha-D-Ribose 1-phosphate <=> D-Ribose 5-phosphate (R01057, EC 5.4.2.2). Catalysed by phosphoglucomutase: AS200_05520.
  XTP => Xanthosine 5'-phosphate. XTP + H2O <=> Xanthosine 5'-phosphate + Diphosphate (R02720, EC 3.6.1.66). Catalysed by XTP/dITP diphosphohydrolase: AS200_27925.
  dIDP <=> dITP. ATP + dIDP <=> ADP + dITP (R03530, EC 2.7.4.6). Catalysed by nucleoside-diphosphate kinase: AS200_29395.
  dITP => 2'-Deoxyinosine 5'-phosphate. dITP + H2O <=> 2'-Deoxyinosine 5'-phosphate + Diphosphate (R03531, EC 3.6.1.66). Catalysed by XTP/dITP diphosphohydrolase: AS200_27925.
  2',3'-Cyclic AMP => 3'-AMP. 2',3'-Cyclic AMP + H2O <=> 3'-AMP (R03537, EC 3.1.4.16). Catalysed by 2',3'-cyclic-nucleotide 2'-phosphodiesterase / 3'-nucleotidase: AS200_22415, AS200_32925.
  3'-AMP => Adenosine. 3'-AMP + H2O <=> Adenosine + Orthophosphate (R01562, EC 3.1.3.6). Catalysed by 2',3'-cyclic-nucleotide 2'-phosphodiesterase / 3'-nucleotidase: AS200_22415, AS200_32925.
  2',3'-Cyclic GMP => Guanosine 3'-phosphate. 2',3'-Cyclic GMP + H2O <=> Guanosine 3'-phosphate (R05135, EC 3.1.4.16). Catalysed by 2',3'-cyclic-nucleotide 2'-phosphodiesterase / 3'-nucleotidase: AS200_22415, AS200_32925.
  Guanosine 3'-phosphate => Guanosine. Guanosine 3'-phosphate + H2O <=> Guanosine + Orthophosphate (R02148, EC 3.1.3.6). Catalysed by 2',3'-cyclic-nucleotide 2'-phosphodiesterase / 3'-nucleotidase: AS200_22415, AS200_32925.
  Sulfate => Adenylyl sulfate. ATP + Sulfate <=> Diphosphate + Adenylyl sulfate (R00529, EC 2.7.7.4). Catalysed by sulfate adenylyltransferase subunit 1: AS200_01135, AS200_11775, AS200_12515; sulfate adenylyltransferase subunit 2: AS200_01130, AS200_11770, AS200_12510.
  Adenylyl sulfate => 3'-Phosphoadenylyl sulfate. ATP + Adenylyl sulfate <=> ADP + 3'-Phosphoadenylyl sulfate (R00509, EC 2.7.1.25). Catalysed by adenylylsulfate kinase: AS200_01125, AS200_11765, AS200_12505.
  Adenylyl sulfate => P1,P4-Bis(5'-adenosyl)tetraphosphate. Adenylyl sulfate + ATP <=> Sulfate + P1,P4-Bis(5'-adenosyl)tetraphosphate (R01618, EC 2.7.7.53). Catalysed by ATP adenylyltransferase: AS200_36025.

This pathway is Purine metabolism - Streptomyces sp. CdTB01.
KEGG pathway scx00230
Class: Metabolism > Nucleotide metabolism

Modules complete in this genome:
  De novo purine biosynthesis, PRPP + glutamine => IMP (M00048)
  Adenine ribonucleotide biosynthesis, IMP => ADP,ATP (M00049)
  Guanine ribonucleotide biosynthesis, IMP => GDP,GTP (M00050)
  Deoxyribonucleotide biosynthesis, ADP/GDP/CDP/UDP => dATP/dGTP/dCTP/dUTP (M00053)
  PRPP biosynthesis, ribose-5P => PRPP (M00005)
  Purine degradation, xanthine => urea (M00546)
  Adenine ribonucleotide degradation, AMP => Urate (M00958)
